# Ribosome - Salmonella enterica subsp. enterica serovar Tennessee
KEGG pathway senc03010
Organism: Salmonella enterica subsp. enterica serovar Tennessee (Prokaryotes > Bacteria > Enterobacteria > Salmonella)
Derived from the reference map by orthology, which does not show that the pathway is active here.
Class: Genetic Information Processing > Translation

[Genes]
- SEET0819_00595: 16S ribosomal RNA [K01977]
- SEET0819_03305: 16S ribosomal RNA [K01977]
- SEET0819_03775: 16S ribosomal RNA [K01977]
- SEET0819_04470: 16S ribosomal RNA [K01977]
- SEET0819_04680: 16S ribosomal RNA [K01977]
- SEET0819_08175: 16S ribosomal RNA [K01977]
- SEET0819_20485: 16S ribosomal RNA [K01977]
- SEET0819_00585: 23S ribosomal RNA [K01980]
- SEET0819_03315: 23S ribosomal RNA [K01980]
- SEET0819_03790: 23S ribosomal RNA [K01980]
- SEET0819_04485: 23S ribosomal RNA [K01980]
- SEET0819_04690: 23S ribosomal RNA [K01980]
- SEET0819_08190: 23S ribosomal RNA [K01980]
- SEET0819_20475: 23S ribosomal RNA [K01980]
- SEET0819_00570: 5S ribosomal RNA [K01985]
- SEET0819_00580: 5S ribosomal RNA [K01985]
- SEET0819_03320: 5S ribosomal RNA [K01985]
- SEET0819_03795: 5S ribosomal RNA [K01985]
- SEET0819_04490: 5S ribosomal RNA [K01985]
- SEET0819_04695: 5S ribosomal RNA [K01985]
- SEET0819_08195: 5S ribosomal RNA [K01985]
- SEET0819_20470: 5S ribosomal RNA [K01985]
- rpsA (SEET0819_11820): 30S ribosomal protein S1 [K02945]
- SEET0819_08010: 30S ribosomal protein S2 [K02967]
- SEET0819_00770: 30S ribosomal protein S3 [K02982]
- SEET0819_00685: 30S ribosomal protein S4 [K02986]
- SEET0819_00715: 30S ribosomal protein S5 [K02988]
- rpsF (SEET0819_05825): 30S ribosomal protein S6 [K02990]
- SEET0819_00835: 30S ribosomal protein S7 [K02992]
- SEET0819_00730: 30S ribosomal protein S8 [K02994]
- SEET0819_00325: 30S ribosomal protein S9 [K02996]
- rpsJ (SEET0819_00805): 30S ribosomal protein S10 [K02946]
- SEET0819_00690: 30S ribosomal protein S11 [K02948]
- SEET0819_00840: 30S ribosomal protein S12 [K02950]
- SEET0819_00695: 30S ribosomal protein S13 [K02952]
- rpsN (SEET0819_00735): 30S ribosomal protein S14 [K02954]
- SEET0819_00015: 30S ribosomal protein S15 [K02956]
- SEET0819_20560: 30S ribosomal protein S16 [K02959]
- SEET0819_00755: 30S ribosomal protein S17 [K02961]
- rpsR (SEET0819_05835): 30S ribosomal protein S18 [K02963]
- SEET0819_00780: 30S ribosomal protein S19 [K02965]
- rpsT (SEET0819_07115): 30S ribosomal protein S20 [K02968]
- rpsU (SEET0819_23055): 30S ribosomal protein S21 [K02970]
- SEET0819_04550: 50S ribosomal protein L1 [K02863]
- SEET0819_00785: 50S ribosomal protein L2 [K02886]
- SEET0819_00800: 50S ribosomal protein L3 [K02906]
- rplD (SEET0819_00795): 50S ribosomal protein L4 [K02926]
- SEET0819_00740: 50S ribosomal protein L5 [K02931]
- SEET0819_00725: 50S ribosomal protein L6 [K02933]
- rplI (SEET0819_05840): 50S ribosomal protein L9 [K02939]
- rplJ (SEET0819_04555): 50S ribosomal protein L10 [K02864]
- SEET0819_04545: 50S ribosomal protein L11 [K02867]
- rplL (SEET0819_04560): 50S ribosomal protein L7/L12 [K02935]
- SEET0819_00330: 50S ribosomal protein L13 [K02871]
- SEET0819_00750: 50S ribosomal protein L14 [K02874]
- SEET0819_00705: 50S ribosomal protein L15 [K02876]
- SEET0819_00765: 50S ribosomal protein L16 [K02878]
- rplQ (SEET0819_00675): 50S ribosomal protein L17 [K02879]
- SEET0819_00720: 50S ribosomal protein L18 [K02881]
- SEET0819_20545: 50S ribosomal protein L19 [K02884]
- rplT (SEET0819_13320): 50S ribosomal protein L20 [K02887]
- rplU (SEET0819_00125): 50S ribosomal protein L21 [K02888]
- SEET0819_00775: 50S ribosomal protein L22 [K02890]
- rplW (SEET0819_00790): 50S ribosomal protein L23 [K02892]
- rplX (SEET0819_00745): 50S ribosomal protein L24 [K02895]
- SEET0819_18300: 50S ribosomal protein L25 [K02897]
- rpmA (SEET0819_00120): 50S ribosomal protein L27 [K02899]
- rpmB (SEET0819_02400): 50S ribosomal protein L28 [K02902]
- SEET0819_00760: 50S ribosomal protein L29 [K02904]
- rpmD (SEET0819_00710): 50S ribosomal protein L30 [K02907]
- rpmE (SEET0819_04325): 50S ribosomal protein L31 [K02909]
- SEET0819_09300: 50S ribosomal protein L31 [K02909]
- rpmF (SEET0819_12600): 50S ribosomal protein L32 [K02911]
- rpmG (SEET0819_02395): 50S ribosomal protein L33 [K02913]
- SEET0819_13315: 50S ribosomal protein L35 [K02916]
- rpmJ (SEET0819_09305): 50S ribosomal protein L36 [K02919]
